Reactions with no subsystem in Corynebacterium glutamicum ATCC 13032 (part 2 of 4)
Subsystem of iCG875 (xueliang20/MPECMM), a genome-scale metabolic model of Corynebacterium glutamicum ATCC 13032. It holds 1687 reactions and 863 genes.

400. AIRCr
   co2_c + air_c <=> h_c + M_5aizc_c  (cytosol)

401. PRASCSi
   atp_c + asp_L_c + M_5aizc_c => h_c + adp_c + pi_c + M_25aics_c  (cytosol)
   Genes: Cgl2597

402. ADSL2r
   M_25aics_c <=> fum_c + aicar_c  (cytosol)
   Genes: Cgl2598

403. AICART
   M_10fthf_c + aicar_c <=> thf_c + fprica_c  (cytosol)
   Genes: Cgl0861

404. IMPC
   h2o_c + imp_c <=> fprica_c  (cytosol)
   Genes: Cgl0861

405. GARFT
   M_10fthf_c + gar_c <=> h_c + thf_c + fgam_c  (cytosol)
   Genes: Cgl0860

406. PRFGS
   atp_c + h2o_c + gln_L_c + fgam_c => h_c + adp_c + pi_c + glu_L_c + fpram_c  (cytosol)
   Genes: Cgl2588 or Cgl2589 or Cgl2590

407. PRAIS
   atp_c + fpram_c => 2 h_c + adp_c + pi_c + air_c  (cytosol)
   Genes: Cgl2583

408. AIRC2
   atp_c + hco3_c + air_c => h_c + adp_c + pi_c + M_5caiz_c  (cytosol)
   Genes: Cgl0711

409. AIRC3
   M_5aizc_c <=> M_5caiz_c  (cytosol)
   Genes: Cgl0714

410. UPPDC1
   4 h_c + uppg3_c => 4 co2_c + cpppg3_c  (cytosol)
   Genes: Cgl0435

411. BZDIOLDH
   nad_c + bz12diol_c <=> nadh_c + co2_c + catechol_c  (cytosol)
   Genes: Cgl2407

412. CAT23DOX
   o2_c + catechol_c <=> M_2hmcnsad_c  (cytosol)
   Genes: Cgl2088

413. CATDOX
   o2_c + catechol_c => 2 h_c + ccmuac_c  (cytosol)
   Genes: Cgl2402

414. MUCCYCI
   h_c + ccmuac_c <=> mucl_c  (cytosol)
   Genes: Cgl2401

415. HSDy
   nadp_c + hom_L_c <=> h_c + nadph_c + aspsa_c  (cytosol)
   Genes: Cgl1183

416. MI2DH
   nad_c + inost_c <=> h_c + nadh_c + M_2ins_c  (cytosol)
   Genes: Cgl0164 or Cgl2110 or Cgl3062 or Cgl3063

417. MI2DHT
   M_2ins_c <=> h2o_c + thcd_c  (cytosol)
   Genes: Cgl0163

418. NTPTP1
   h2o_c + dgtp_c => dgsn_c + pppi_c  (cytosol)
   Genes: Cgl2273

419. DGSNtex
   dgsn_e <=> dgsn_c  (cytosol)

420. DGNSK
   atp_c + dgsn_c => h_c + adp_c + dgmp_c  (cytosol)

421. NTD8
   h2o_c + dgmp_c => pi_c + dgsn_c  (cytosol)
   Genes: Cgl0023 or Cgl0328 or Cgl2256

422. PUNP4
   pi_c + dgsn_c <=> gua_c + M_2dr1p_c  (cytosol)

423. GUAtpp
   gua_e <=> gua_c  (cytosol)

424. GUAD
   h_c + h2o_c + gua_c => nh4_c + xan_c  (cytosol)

425. NH4tpp
   nh4_e <=> nh4_c  (cytosol)
   Genes: Cgl2061 or Cgl1583

426. ASNS2
   atp_c + nh4_c + asp_L_c => h_c + amp_c + ppi_c + asn_L_c  (cytosol)
   Genes: Cgl2196

427. ASNt2rpp
   h_e + asn_L_e <=> h_c + asn_L_c  (cytosol)

428. ASNTRS
   atp_c + asn_L_c + trnaasn_c => amp_c + ppi_c + asntrna_c  (cytosol)
   Genes: cgtRNA_3571 or cgtRNA_3572

429. DASYN160190
   h_c + ctp_c + pa160190_c <=> ppi_c + cdpc16c19g_c  (cytosol)
   Genes: Cgl2022

430. CDAPPA160190
   h2o_c + cdpc16c19g_c => 2 h_c + cmp_c + pa160190_c  (cytosol)

431. IPDPS
   h_c + nadh_c + h2mb4p_c => h2o_c + nad_c + ipdp_c  (cytosol)
   Genes: Cgl1026

432. NTPTP2
   h2o_c + gtp_c => pppi_c + gsn_c  (cytosol)
   Genes: Cgl2273

433. GSNK
   atp_c + gsn_c => h_c + adp_c + gmp_c  (cytosol)

434. LDH
   h_c + pyr_c + nadh_c => nad_c + lac_L_c  (cytosol)
   Genes: Cgl2911

435. L_LACD2
   q8_c + lac_L_c => pyr_c + q8h2_c  (cytosol)
   Genes: Cgl2918

436. POX
   h2o_c + pyr_c + q8_c => co2_c + ac_c + q8h2_c  (cytosol)
   Genes: Cgl2610

437. D4DGCD
   h_c + M_5d4dglcr_c <=> h2o_c + co2_c + M_25dop_c  (cytosol)
   Genes: Cgl0453

438. DOPDH
   h2o_c + nadp_c + M_25dop_c => 2 h_c + nadph_c + akg_c  (cytosol)
   Genes: Cgl0452

439. M_3A2OA
   akg_c + ala_B_c <=> glu_L_c + msa_c  (cytosol)

440. PY5PSH
   r5p_c + gln_L_c + g3p_c <=> h_c + pi_c + 3 h2o_c + glu_L_c + pydx5p_c  (cytosol)
   Genes: Cgl0788 or Cgl0789

441. GLU5K
   atp_c + glu_L_c => adp_c + glu5p_c  (cytosol)
   Genes: Cgl2356

442. G5SD
   h_c + nadph_c + glu5p_c => pi_c + nadp_c + glu5sa_c  (cytosol)
   Genes: Cgl2354

443. G5SADs
   glu5sa_c => h_c + h2o_c + M_1pyr5c_c  (cytosol)

444. P5CD
   2 h2o_c + nad_c + M_1pyr5c_c => h_c + nadh_c + glu_L_c  (cytosol)
   Genes: Cgl0099

445. GLUCYS
   atp_c + glu_L_c + cys_L_c => h_c + adp_c + pi_c + glucys_c  (cytosol)
   Genes: Cgl2736

446. IPMD
   nad_c + M_3c2hmp_c <=> h_c + nadh_c + M_3c4mop_c  (cytosol)
   Genes: Cgl1286

447. OMCDC
   h_c + M_3c4mop_c => co2_c + M_4mop_c  (cytosol)

448. OIVD1r
   coa_c + nad_c + M_4mop_c => nadh_c + co2_c + ivcoa_c  (cytosol)

449. GLUTCOADHc
   h_c + fad_c + glutcoa_c <=> co2_c + fadh2_c + b2coa_c  (cytosol)
   Genes: Cgl0288

450. H2CO3D
   h2o_c + co2_c <=> h2co3_c  (cytosol)

451. HOAS
   3 h_c + glx_c + akg_c <=> co2_c + hoa_c  (cytosol)
   Genes: Cgl1129

452. ODH2E
   coa_c + nad_c + M_2oxoadp_c <=> nadh_c + co2_c + glutcoa_c  (cytosol)
   Genes: Cgl0366

453. PC6YM
   2 amet_c + pre6b_c <=> 2 h_c + co2_c + 2 ahcys_c + pre8_c  (cytosol)
   Genes: Cgl1483

454. AHCYSNS
   h2o_c + ahcys_c => ade_c + rhcys_c  (cytosol)
   Genes: Cgl2802

455. ADEt2rpp
   h_e + ade_e <=> h_c + ade_c  (cytosol)

456. MTAP
   pi_c + M_5mta_c <=> ade_c + M_5mdr1p_c  (cytosol)
   Genes: Cgl2154

457. PUNP1
   pi_c + adn_c <=> ade_c + r1p_c  (cytosol)
   Genes: Cgl2154

458. PPM
   r1p_c <=> r5p_c  (cytosol)
   Genes: Cgl2541

459. RPI
   r5p_c <=> ru5p_D_c  (cytosol)
   Genes: Cgl2423

460. DB4PS
   ru5p_D_c => h_c + for_c + db4p_c  (cytosol)
   Genes: Cgl1595

461. RBFSa
   db4p_c + M_4r5au_c => pi_c + 2 h2o_c + dmlz_c  (cytosol)
   Genes: Cgl1594

462. RBFSb
   2 dmlz_c => M_4r5au_c + ribflv_c  (cytosol)
   Genes: Cgl1596

463. GTPCI
   h2o_c + gtp_c => h_c + ahdt_c + for_c  (cytosol)
   Genes: Cgl2695

464. DHPTPE
   ahdt_c <=> dhmptp_c  (cytosol)
   Genes: Cgl2693

465. M_2A4H6ET
   dattoo_c <=> h2o_c + ahdt_c  (cytosol)

466. AKP1
   3 h2o_c + ahdt_c => 2 h_c + 3 pi_c + dhnpt_c  (cytosol)
   Genes: Cgl2265 or Cgl2457

467. DHNPA2r
   dhnpt_c => M_6hmhpt_c + gcald_c  (cytosol)
   Genes: Cgl2693

468. HPPK2
   atp_c + M_6hmhpt_c => h_c + amp_c + M_6hmhptpp_c  (cytosol)
   Genes: Cgl2692

469. LIPOS
   h_c + nad_c + 2 amet_c + M_4fe4s_c + octapb_c => nadh_c + 2 dad_5_c + 2 met_L_c + 2 fe2_c + M_2fe2s_c + lipopb_c  (cytosol)
   Genes: Cgl2209

470. BTS5
   amet_c + dtbt_c + M_2fe2s_c => h_c + btn_c + dad_5_c + met_L_c + M_2fe1s_c  (cytosol)

471. I2FE2SR
   M_2fe1s_c + iscssh_c + iscu_c => 4 h_c + iscs_c + iscu_2fe2s_c  (cytosol)

472. OCTNLL
   atp_c + h_c + octa_c => amp_c + ppi_c + octapb_c  (cytosol)
   Genes: Cgl1074

473. FRTT
   ipdp_c + frdp_c <=> ppi_c + ggdp_c  (cytosol)
   Genes: Cgl0626 or Cgl2172

474. G1PCTYT
   h_c + ctp_c + g1p_c <=> ppi_c + cdpglc_c  (cytosol)

475. CDPGLC46DH
   cdpglc_c => h2o_c + cdp4dh6doglc_c  (cytosol)

476. CDP4D6DGLCRx
   h_c + nadh_c + cdp4dh6doglc_c => h2o_c + nad_c + cdp4dh36ddglc_c  (cytosol)

477. CDPABEQS
   h_c + nadh_c + cdp4dh36ddglc_c => nad_c + cdpabeq_c  (cytosol)

478. UDCPAT
   cdpabeq_c + udcpgrm_c => h_c + cdp_c + udcpo4_c  (cytosol)

479. RNDR3
   cdp_c + trdrd_c => h2o_c + dcdp_c + trdox_c  (cytosol)
   Genes: Cgl2525 or Cgl2530

480. GPDDA2
   h2o_c + g3pe_c => h_c + glyc3p_c + etha_c  (cytosol)
   Genes: Cgl1387 or Cgl2907

481. ETHAtex
   etha_e <=> etha_c  (cytosol)

482. G3PD5
   q8_c + glyc3p_c => dhap_c + q8h2_c  (cytosol)
   Genes: Cgl1646

483. TPI
   dhap_c <=> g3p_c  (cytosol)
   Genes: Cgl1586

484. TALA
   g3p_c + s7p_c <=> e4p_c + f6p_c  (cytosol)
   Genes: Cgl1575

485. TKT2
   e4p_c + xu5p_D_c <=> g3p_c + f6p_c  (cytosol)
   Genes: Cgl1574 or Cgl1575

486. GF6PTA
   gln_L_c + f6p_c => glu_L_c + gam6p_c  (cytosol)
   Genes: Cgl2271

487. PGAMT
   gam1p_c <=> gam6p_c  (cytosol)
   Genes: Cgl0583

488. G6PDA
   h2o_c + gam6p_c => nh4_c + f6p_c  (cytosol)
   Genes: Cgl2644

489. MAN6PI
   man6p_c <=> f6p_c  (cytosol)
   Genes: Cgl0748

490. M1PD
   h_c + nadh_c + f6p_c => nad_c + mnl1p_c  (cytosol)
   Genes: Cgl0109

491. MSDH
   h2o_c + coa_c + nad_c + M_2mop_c => hco3_c + nadh_c + ppcoa_c  (cytosol)
   Genes: Cgl0160 or Cgl0295

492. MTHFR2
   2 h_c + nadh_c + mlthf_c => nad_c + M_5mthf_c  (cytosol)
   Genes: Cgl2171

493. MSDHD
   coa_c + nad_c + msa_c => accoa_c + nadh_c + co2_c  (cytosol)
   Genes: Cgl0160 or Cgl0295

494. GLCATr
   accoa_c + glc_D_c <=> coa_c + acglc_D_c  (cytosol)
   Genes: Cgl0143

495. FACOAL160t2pp
   atp_c + coa_c + h_e + hdca_e => h_c + amp_c + ppi_c + pmtcoa_c  (cytosol)
   Genes: Cgl0284 or (Cgl0400 and Cgl2296)

496. LYSt2pp
   h_e + lys_L_e <=> h_c + lys_L_c  (cytosol)
   Genes: Cgl0968

497. DHNCOAS
   h_c + sbzcoa_c => h2o_c + M_14dhncoa_c  (cytosol)
   Genes: Cgl0463

498. DHNCOAT
   h2o_c + M_14dhncoa_c => h_c + coa_c + dhna_c  (cytosol)
   Genes: Cgl1664

499. FACOAL161t2pp
   atp_c + coa_c + h_e + hdcea_e => h_c + amp_c + ppi_c + hdcoa_c  (cytosol)
   Genes: Cgl0284 or (Cgl0400 and Cgl2296)

500. MG2t3_2pp
   2 h_c + mg2_e <=> 2 h_e + mg2_c  (cytosol)
   Genes: Cgl1125 or Cgl0224

501. FUMt2_2pp
   2 h_e + fum_e => 2 h_c + fum_c  (cytosol)
   Genes: Cgl2595

502. PPPGO3
   3 fum_c + pppg9_c => 3 succ_c + ppp9_c  (cytosol)
   Genes: Cgl0436

503. FCLT
   fe2_c + ppp9_c => 2 h_c + pheme_c  (cytosol)
   Genes: Cgl1537

504. MOCOS
   2 h_c + mptamp_c + mobd_c => h2o_c + amp_c + cu2_c + moco_c  (cytosol)
   Genes: Cgl0212 or Cgl0883 or Cgl1196

505. CU2abcpp
   atp_c + h2o_c + cu2_c => h_c + adp_c + pi_c + cu2_e  (cytosol)

506. CU2tpp
   cu2_e => cu2_c  (cytosol)
   Genes: Cgl0386

507. Cuabc
   atp_c + h2o_c + cu2_e => h_c + adp_c + pi_c + cu2_c  (cytosol)

508. WCOS
   2 h_c + mptamp_c + tungs_c => h2o_c + amp_c + cu2_c + wco_c  (cytosol)
   Genes: Cgl0212 or Cgl0883 or Cgl1196

509. GPDDA3
   h2o_c + g3ps_c => h_c + ser_L_c + glyc3p_c  (cytosol)
   Genes: Cgl1387 or Cgl2907

510. G3PT
   h2o_c + glyc3p_c => pi_c + glyc_c  (cytosol)
   Genes: Cgl1410 or Cgl1506

511. ALCD19y
   h_c + glyald_c + nadph_c <=> glyc_c + nadp_c  (cytosol)
   Genes: Cgl0331

512. ME2
   mal_L_c + nadp_c => pyr_c + co2_c + nadph_c  (cytosol)
   Genes: Cgl3007

513. PHEPC
   h2o_c + co2_c + pphos_c <=> h_c + pi_c + M_4hbz_c  (cytosol)

514. MPTAT
   atp_c + h_c + mpt_c => ppi_c + mptamp_c  (cytosol)
   Genes: Cgl1191

515. BMOCOS
   mptamp_c + moco_c => amp_c + cu2_c + bmoco_c  (cytosol)
   Genes: Cgl0212 or Cgl0883 or Cgl1196

516. BWCOS
   mptamp_c + wco_c => amp_c + cu2_c + bwco_c  (cytosol)
   Genes: Cgl0212 or Cgl0883 or Cgl1196

517. GALT
   h_c + utp_c + gal1p_c <=> ppi_c + udpgal_c  (cytosol)

518. HEMEOS
   h2o_c + frdp_c + pheme_c <=> ppi_c + hemeO_c  (cytosol)
   Genes: Cgl1573

519. HEMEAS_1
   h2o_c + 2 nad_c + hemeO_c <=> 2 h_c + 2 nadh_c + hemeA_c  (cytosol)
   Genes: Cgl1569

520. MAN2D
   h_c + nadh_c + fru_c => nad_c + mnl_c  (cytosol)
   Genes: Cgl0109

521. NADK
   atp_c + nad_c => h_c + adp_c + nadp_c  (cytosol)
   Genes: Cgl1413

522. UAMDH
   h_c + nadph_c + uaccg_c => nadp_c + uamr_c  (cytosol)
   Genes: Cgl0353 or Cgl0397

523. G6PDH2r
   nadp_c + g6p_c <=> h_c + nadph_c + M_6pgl_c  (cytosol)
   Genes: Cgl1576

524. G6PDH1
   nad_c + g6p_c <=> h_c + nadh_c + M_6pgl_c  (cytosol)
   Genes: Cgl1576

525. NNDPR
   2 h_c + prpp_c + quln_c => co2_c + ppi_c + nicrnt_c  (cytosol)
   Genes: Cgl1068

526. NNDMBRT
   dmbzid_c + nicrnt_c => h_c + M_5prdmbz_c + nac_c  (cytosol)
   Genes: Cgl2200

527. NO3R1pp
   2 h_c + q8h2_c + no3_c => h2o_c + 2 h_e + q8_c + no2_c  (cytosol)
   Genes: Cgl1186 or Cgl1187 or Cgl1188 or Cgl1189

528. GPDDA4
   h2o_c + g3pg_c => h_c + glyc_c + glyc3p_c  (cytosol)
   Genes: Cgl1387 or Cgl2907

529. G3PAT120
   ddcaACP_c + glyc3p_c => ACP_c + M_1ddecg3p_c  (cytosol)
   Genes: Cgl1392 or Cgl2254 or Cgl2755 or Cgl2858 or Cgl2892

530. G3PAT140
   myrsACP_c + glyc3p_c => ACP_c + M_1tdecg3p_c  (cytosol)
   Genes: Cgl1392 or Cgl2254 or Cgl2755 or Cgl2858 or Cgl2892

531. AGPAT140
   myrsACP_c + M_1tdecg3p_c => ACP_c + pa140_c  (cytosol)
   Genes: Cgl2184

532. PA140abcpp
   atp_c + h2o_c + pa140_c => h_c + adp_c + pi_c + pa140_e  (cytosol)
   Genes: (Cgl1221 and Cgl1222 and Cgl1223) or (Cgl1458 and Cgl1459 and Cgl1460 and Cgl1461)

533. NADH10
   h_c + nadh_c + mqn8_c => nad_c + mql8_c  (cytosol)
   Genes: Cgl1465

534. NO3R2bpp
   mql8_c + no3_e => mqn8_c + h2o_e + no2_e  (cytosol)
   Genes: Cgl1186 or Cgl1187 or Cgl1188 or Cgl1189

535. H2Otpp
   h2o_e <=> h2o_c  (cytosol)

536. GPDDA5
   h2o_c + g3pi_c => h_c + glyc3p_c + inost_c  (cytosol)
   Genes: Cgl1387 or Cgl2907

537. G3PAT141
   tdeACP_c + glyc3p_c => ACP_c + M_1tdec7eg3p_c  (cytosol)
   Genes: Cgl1392 or Cgl2254 or Cgl2755 or Cgl2858 or Cgl2892

538. AGPAT141
   tdeACP_c + M_1tdec7eg3p_c => ACP_c + pa141_c  (cytosol)
   Genes: Cgl2184

539. PA141abcpp
   atp_c + h2o_c + pa141_c => h_c + adp_c + pi_c + pa141_e  (cytosol)
   Genes: (Cgl1221 and Cgl1222 and Cgl1223) or (Cgl1458 and Cgl1459 and Cgl1460 and Cgl1461)

540. NADH16pp
   4 h_c + nadh_c + q8_c => nad_c + 3 h_e + q8h2_c  (cytosol)
   Genes: Cgl2729 and Cgl2731 and Cgl0269

541. FACOAL180t2pp
   atp_c + coa_c + h_e + ocdca_e => h_c + amp_c + ppi_c + stcoa_c  (cytosol)
   Genes: Cgl0284 or (Cgl0400 and Cgl2296)

542. NADH17pp
   4 h_c + nadh_c + mqn8_c => nad_c + 3 h_e + mql8_c  (cytosol)
   Genes: Cgl2729 and Cgl2731 and Cgl0269

543. FACOAL181t2pp
   atp_c + coa_c + h_e + ocdcea_e => h_c + amp_c + ppi_c + odecoa_c  (cytosol)
   Genes: Cgl0284 or (Cgl0400 and Cgl2296)

544. NADH18pp
   4 h_c + nadh_c + M_2dmmq8_c => nad_c + 3 h_e + M_2dmmql8_c  (cytosol)
   Genes: Cgl2729 and Cgl2731 and Cgl0269

545. FRD3
   fum_c + M_2dmmql8_c => succ_c + M_2dmmq8_c  (cytosol)
   Genes: Cgl0370 or Cgl0371 or Cgl0372

546. G3PD7
   glyc3p_c + M_2dmmq8_c => dhap_c + M_2dmmql8_c  (cytosol)
   Genes: Cgl1646

547. AMMQLT8
   amet_c + M_2dmmql8_c => h_c + mql8_c + ahcys_c  (cytosol)
   Genes: Cgl0471

548. AHCi
   h2o_c + ahcys_c => adn_c + hcys_L_c  (cytosol)
   Genes: Cgl0752

549. ADNUC
   h2o_c + adn_c => ade_c + rib_D_c  (cytosol)
   Genes: Cgl2835 or Cgl0102 or Cgl0761 or Cgl0918

550. RBK
   atp_c + rib_D_c => h_c + adp_c + r5p_c  (cytosol)
   Genes: Cgl1366 or Cgl2325

551. ASP1DC
   h_c + asp_L_c => co2_c + ala_B_c  (cytosol)
   Genes: Cgl0135

552. PANTS
   atp_c + pant_R_c + ala_B_c => h_c + amp_c + ppi_c + pnto_R_c  (cytosol)
   Genes: Cgl0113 or Cgl2688

553. PIt2rpp
   h_e + pi_e <=> h_c + pi_c  (cytosol)
   Genes: Cgl0460

554. CTBTt2rpp
   h_e + ctbt_e <=> h_c + ctbt_c  (cytosol)
   Genes: Cgl3066

555. CTBTCAL2
   atp_c + coa_c + ctbt_c => adp_c + pi_c + ctbtcoa_c  (cytosol)
   Genes: Cgl1198

556. HDPA1
   pi_c + dha_c => h2o_c + dhap_c  (cytosol)

557. ALKP
   h2o_c + dhap_c => pi_c + dha_c  (cytosol)

558. HDPA2
   atp_c + dha_c => adp_c + dhap_c  (cytosol)

559. FBA2
   f1p_c <=> glyald_c + dhap_c  (cytosol)
   Genes: Cgl2770

560. G3PD
   fad_c + glyc3p_c <=> dhap_c + fadh2_c  (cytosol)
   Genes: Cgl1646

561. G3PD1ir
   h_c + nadh_c + dhap_c <=> nad_c + glyc3p_c  (cytosol)
   Genes: Cgl1320

562. G3PAT160
   palmACP_c + glyc3p_c => ACP_c + M_1hdecg3p_c  (cytosol)
   Genes: Cgl1392 or Cgl2254 or Cgl2755 or Cgl2858 or Cgl2892

563. AGPAT160
   palmACP_c + M_1hdecg3p_c => ACP_c + pa160_c  (cytosol)
   Genes: Cgl2184

564. PA160abcpp
   atp_c + h2o_c + pa160_c => h_c + adp_c + pi_c + pa160_e  (cytosol)
   Genes: (Cgl1221 and Cgl1222 and Cgl1223) or (Cgl1458 and Cgl1459 and Cgl1460 and Cgl1461)

565. OMPDC
   h_c + orot5p_c => co2_c + ump_c  (cytosol)
   Genes: Cgl1608

566. PAPPT3
   udcpp_c + ugmda_c <=> uagmda_c + ump_c  (cytosol)
   Genes: Cgl2161

567. UAGPT3
   uacgam_c + uagmda_c => h_c + uaagmda_c + udp_c  (cytosol)
   Genes: Cgl2158

568. DHPPDA2
   h_c + h2o_c + M_25drapp_c => nh4_c + M_5apru_c  (cytosol)
   Genes: Cgl1597 or Cgl1896

569. APRAUR
   h_c + nadph_c + M_5apru_c => nadp_c + M_5aprbu_c  (cytosol)
   Genes: Cgl1597

570. NADPPPS
   h2o_c + nadp_c => pi_c + nad_c  (cytosol)
   Genes: Cgl0299 or Cgl0415 or Cgl1153

571. AMPMS2
   h2o_c + nad_c + air_c => 3 h_c + nadh_c + 2 for_c + M_4ampm_c  (cytosol)
   Genes: Cgl1305

572. PMPK
   atp_c + M_4ampm_c => adp_c + M_2mahmp_c  (cytosol)
   Genes: Cgl1463

573. TMPPP
   h_c + M_2mahmp_c + M_4mpetz_c => ppi_c + thmmp_c  (cytosol)
   Genes: Cgl1463 or Cgl2038 or Cgl0097

574. NMNAT
   atp_c + h_c + nmn_c <=> nad_c + ppi_c  (cytosol)
   Genes: Cgl2352

575. UDPGD
   h2o_c + 2 nad_c + udpg_c => 3 h_c + 2 nadh_c + udpglcur_c  (cytosol)
   Genes: Cgl0360 or Cgl2847

576. SPODM
   2 h_c + 2 o2s_c => o2_c + h2o2_c  (cytosol)
   Genes: Cgl2927 Closed in the default model.

577. CAT
   2 h2o2_c => 2 h2o_c + o2_c  (cytosol)
   Genes: Cgl0255 Closed in the default model.

578. FBP
   h2o_c + fdp_c => pi_c + f6p_c  (cytosol)
   Genes: Cgl1019

579. PFK
   atp_c + f6p_c => h_c + adp_c + fdp_c  (cytosol)
   Genes: Cgl1250

580. TMDS2
   h_c + nadph_c + dump_c + mlthf_c => nadp_c + thf_c + dtmp_c  (cytosol)
   Genes: Cgl1972

581. NTD5
   h2o_c + dtmp_c => pi_c + thymd_c  (cytosol)
   Genes: Cgl0023 or Cgl0328 or Cgl2256

582. F6Pt6_2pp
   2 pi_c + f6p_e => f6p_c + 2 pi_e  (cytosol)

583. PGI
   g6p_c <=> f6p_c  (cytosol)
   Genes: Cgl0851

584. F6PP
   h2o_c + f6p_c => pi_c + fru_c  (cytosol)

585. HEX7
   atp_c + fru_c => h_c + adp_c + f6p_c  (cytosol)

586. F6Ptex
   f6p_e <=> f6p_c  (cytosol)

587. PFK_ppi
   ppi_c + f6p_c => h_c + pi_c + fdp_c  (cytosol)
   Genes: Cgl1250 Closed in the default model.

588. IGPS
   h_c + M_2cpr5p_c => h2o_c + co2_c + M_3ig3p_c  (cytosol)
   Genes: Cgl2091 or Cgl3033

589. TRPS1
   ser_L_c + M_3ig3p_c => h2o_c + trp_L_c + g3p_c  (cytosol)
   Genes: Cgl3034 and Cgl3035

590. TKT1
   r5p_c + xu5p_D_c <=> g3p_c + s7p_c  (cytosol)
   Genes: Cgl1574

591. GLUN
   h2o_c + gln_L_c => nh4_c + glu_L_c  (cytosol)
   Genes: Cgl2589 or Cgl2482

592. GLUDC
   h_c + glu_L_c => co2_c + M_4abut_c  (cytosol)

593. ABUTtex
   M_4abut_e <=> M_4abut_c  (cytosol)
   Genes: Cgl1027

594. GLUtex
   glu_L_e <=> glu_L_c  (cytosol)

595. M_3AIBTm
   glu_L_c + M_2mop_c <=> akg_c + M_3aib_c  (cytosol)

596. M_3AIBT2
   ala_L_c + mmtsa_c <=> pyr_c + M_3aib_c  (cytosol)

597. VPAMT
   ala_L_c + M_3mob_c <=> pyr_c + val_L_c  (cytosol)
   Genes: Cgl2844

598. PPS
   atp_c + h2o_c + pyr_c => 2 h_c + pi_c + amp_c + pep_c  (cytosol)
   Genes: Cgl0551 or Cgl0552

599. TRDR
   h_c + nadph_c + trdox_c => nadp_c + trdrd_c  (cytosol)
   Genes: Cgl3090 and Cgl2976

600. SOL_POOL
   0.12386 accoa_c + 0.013872 malcoa_c + 0.074314 coa_c + 0.79269 nad_c + 0.019817 nadh_c + 0.049543 nadp_c + 0.14863 nadph_c + 0.099086 chor_c + 0.099086 amet_c + 0.000887 btn_c + 0.043598 succoa_c + 0.024558 udcpdp_c + 0.099086 pydx5p_c => soluble_pool_c  (cytosol)

601. ICITRED
   icit_c + nadp_c <=> h_c + nadph_c + osuc_c  (cytosol)
   Genes: Cgl0664

602. DHPTDNRN
   3 h_c + nadh_c + dhptdn_c => nad_c + thptdn_c  (cytosol)
   Genes: Cgl2838 Closed in the default model.

603. ALDD19x
   h2o_c + nad_c + pacald_c => 2 h_c + nadh_c + pac_c  (cytosol)
   Genes: Cgl2796

604. UDPARA
   h_c + r5p_c + utp_c => ppi_c + udpara_c  (cytosol)

605. SELADT
   atp_c + h_c + sel_c <=> ppi_c + adsel_c  (cytosol)
   Genes: Cgl2814 or Cgl2815

606. SERASr
   atp_c + h_c + ser_L_c <=> ppi_c + seramp_c  (cytosol)

607. XPPT
   prpp_c + xan_c <=> ppi_c + xmp_c  (cytosol)
   Genes: Cgl2697

608. GMPS2
   atp_c + h2o_c + gln_L_c + xmp_c => 2 h_c + amp_c + ppi_c + glu_L_c + gmp_c  (cytosol)
   Genes: Cgl0607 or Cgl1542

609. APTNAT
   akg_c + M_5aptn_c <=> glu_L_c + oxptn_c  (cytosol)
   Genes: Cgl0479

610. NACGS
   glu_L_c + pser_L_c <=> pi_c + nacg_c  (cytosol)
   Genes: Cgl2136

611. G6Pt6_2pp
   2 pi_c + g6p_e => g6p_c + 2 pi_e  (cytosol)

612. INPTH
   g6p_c => mi1p_D_c  (cytosol)
   Genes: Cgl2996

613. MI1PP
   h2o_c + mi1p_D_c => pi_c + inost_c  (cytosol)
   Genes: Cgl1909 or Cgl2095

614. CDPPT160
   cdpdhdecg_c + inost_c => h_c + cmp_c + ptd1ino160_c  (cytosol)

615. BTNAMP
   atp_c + h_c + btn_c => ppi_c + btamp_c  (cytosol)
   Genes: Cgl0709

616. M_3OAS100
   h_c + ocACP_c + malACP_c => co2_c + ACP_c + M_3odecACP_c  (cytosol)

617. M_3OAS121
   h_c + malACP_c + cdec3eACP_c => co2_c + ACP_c + M_3ocddec5eACP_c  (cytosol)

618. M_3OAS140
   h_c + ddcaACP_c + malACP_c => co2_c + ACP_c + M_3omrsACP_c  (cytosol)

619. M_3OAS141
   h_c + malACP_c + cddec5eACP_c => co2_c + ACP_c + M_3ocmrs7eACP_c  (cytosol)

620. M_3OAS160
   h_c + myrsACP_c + malACP_c => co2_c + ACP_c + M_3opalmACP_c  (cytosol)

621. M_3OAS161
   h_c + tdeACP_c + malACP_c => co2_c + ACP_c + M_3ocpalm9eACP_c  (cytosol)

622. M_3OAS180
   h_c + palmACP_c + malACP_c => co2_c + ACP_c + M_3ooctdACP_c  (cytosol)

623. M_3OAS181
   h_c + hdeACP_c + malACP_c => co2_c + ACP_c + M_3ocvac11eACP_c  (cytosol)

624. M_3OAS80
   h_c + malACP_c + hexACP_c => co2_c + ACP_c + M_3ooctACP_c  (cytosol)

625. EAR100x
   h_c + nadh_c + tdec2eACP_c => nad_c + dcaACP_c  (cytosol)
   Genes: Cgl0719

626. FA100ACPHi
   h2o_c + dcaACP_c => h_c + ACP_c + dca_c  (cytosol)
   Genes: Cgl2254 or Cgl0297

627. ALDD10
   h2o_c + nad_c + dcal_c <=> 2 h_c + nadh_c + dca_c  (cytosol)

628. DCAtex
   dca_e <=> dca_c  (cytosol)

629. FAS120
   3 h_c + malcoa_c + 2 nadph_c + dca_c => h2o_c + coa_c + co2_c + 2 nadp_c + ddca_c  (cytosol)

630. FACOAL60t2pp
   atp_c + coa_c + h_e + hxa_e => h_c + amp_c + ppi_c + hxcoa_c  (cytosol)
   Genes: Cgl0284 or (Cgl0400 and Cgl2296)

631. EAR100y
   h_c + nadph_c + tdec2eACP_c => nadp_c + dcaACP_c  (cytosol)
   Genes: Cgl0719

632. FASC120ACP
   3 h_c + 2 nadph_c + malACP_c + dcaACP_c => h2o_c + co2_c + ddcaACP_c + ACP_c + 2 nadp_c  (cytosol)

633. FA120ACPHi
   h2o_c + ddcaACP_c => h_c + ACP_c + ddca_c  (cytosol)
   Genes: Cgl2254 or Cgl0297

634. M_2AGPEAT120
   atp_c + ddca_c + M_2agpe120_c => amp_c + ppi_c + pe120_c  (cytosol)

635. PE120abcpp
   atp_c + h2o_c + pe120_c => h_c + adp_c + pi_c + pe120_e  (cytosol)

636. EAR120x
   h_c + nadh_c + tddec2eACP_c => nad_c + ddcaACP_c  (cytosol)
   Genes: Cgl0719

637. FASC140ACP
   3 h_c + ddcaACP_c + 2 nadph_c + malACP_c => h2o_c + co2_c + ACP_c + myrsACP_c + 2 nadp_c  (cytosol)

638. GLUabcpp
   atp_c + h2o_c + glu_L_e => h_c + adp_c + pi_c + glu_L_c  (cytosol)
   Genes: Cgl1951 and Cgl1950 and Cgl1952 and Cgl1953

639. PUTA3
   h2o_c + nad_c + glu5sa_c <=> 2 h_c + nadh_c + glu_L_c  (cytosol)
   Genes: Cgl0099

640. RE2034C
   akg_c + M_2abut_c <=> glu_L_c + M_2obut_c  (cytosol)
   Genes: Cgl2204

641. OBDHc
   coa_c + nad_c + M_2obut_c => nadh_c + co2_c + ppcoa_c  (cytosol)

642. EAR121x
   h_c + nadh_c + t3c5ddeceACP_c => nad_c + cddec5eACP_c  (cytosol)
   Genes: Cgl0719

643. ME1
   mal_L_c + nad_c => pyr_c + nadh_c + co2_c  (cytosol)
   Genes: Cgl3007 or Cgl0234

644. EAR140x
   h_c + nadh_c + tmrs2eACP_c => nad_c + myrsACP_c  (cytosol)
   Genes: Cgl0719

645. FA140ACPHi
   h2o_c + myrsACP_c => h_c + ACP_c + ttdca_c  (cytosol)
   Genes: Cgl2254 or Cgl0297

646. EAR120y
   h_c + nadph_c + tddec2eACP_c => ddcaACP_c + nadp_c  (cytosol)
   Genes: Cgl0719

647. KAS16
   2 h_c + ddcaACP_c + nadph_c + malACP_c => co2_c + ACP_c + nadp_c + M_3hmrsACP_c  (cytosol)

648. U23GAAT
   M_3hmrsACP_c + u3hga_c => h_c + ACP_c + u23ga_c  (cytosol)
   Genes: Cgl1392 or Cgl2254 or Cgl2755 or Cgl2858 or Cgl2892

649. EAR121y
   h_c + nadph_c + t3c5ddeceACP_c => nadp_c + cddec5eACP_c  (cytosol)
   Genes: Cgl0719

650. ALCD20y
   nadp_c + M_2ppoh_c <=> h_c + nadph_c + acetone_c  (cytosol)

651. EAR140y
   h_c + nadph_c + tmrs2eACP_c => myrsACP_c + nadp_c  (cytosol)
   Genes: Cgl0719

652. AGPSC
   0.004 myrsACP_c + 0.438 palmACP_c + 0.004 hdeACP_c + 0.01 ocdcaACP_c + 0.544 octeACP_c + glyc3p_c => ACP_c + M_1ag3p_SC_c  (cytosol)

653. PA
   0.004 myrsACP_c + 0.438 palmACP_c + 0.004 hdeACP_c + 0.01 ocdcaACP_c + 0.544 octeACP_c + M_1ag3p_SC_c => ACP_c + pa_c  (cytosol)

654. FREENTCO
   0.007 myrsACP_c + 0.014 tdeACP_c + 0.437 palmACP_c + 0.012 hdeACP_c + 0.009 ocdcaACP_c + 0.521 octeACP_c => ACP_c + freemyco_c  (cytosol)

655. TMCM_FREE
   atp_c + tre_c + freemyco_c => adp_c + tmcm_c  (cytosol)

656. MYCOLI
   0.071339 tmcm_c + 0.044346 tdcm_c + 3.5911 freemyco_c => mycoli_c  (cytosol)

657. FASC160ACP
   3 h_c + myrsACP_c + 2 nadph_c + malACP_c => h2o_c + co2_c + ACP_c + palmACP_c + 2 nadp_c  (cytosol)

658. HMBS
   h2o_c + 4 ppbng_c => 4 nh4_c + hmbil_c  (cytosol)
   Genes: Cgl0418

659. UPP3S
   hmbil_c => h2o_c + uppg3_c  (cytosol)
   Genes: Cgl0429

660. PRATPP
   h2o_c + prbatp_c => h_c + ppi_c + prbamp_c  (cytosol)
   Genes: Cgl1505

661. EAR141x
   h_c + nadh_c + t3c7mrseACP_c => nad_c + tdeACP_c  (cytosol)
   Genes: Cgl0719

662. NADDP
   h2o_c + nad_c => 2 h_c + amp_c + nmn_c  (cytosol)
   Genes: Cgl0778 or Cgl1244

663. EAR141y
   h_c + nadph_c + t3c7mrseACP_c => tdeACP_c + nadp_c  (cytosol)
   Genes: Cgl0719

664. ALCD22yi
   h_c + nadph_c + M_2mbald_c <=> nadp_c + M_2mbtoh_c  (cytosol)

665. ALCD22xi
   h_c + nadh_c + M_2mbald_c <=> nad_c + M_2mbtoh_c  (cytosol)

666. GLYCL
   nad_c + thf_c + gly_c => nadh_c + co2_c + nh4_c + mlthf_c  (cytosol)
   Genes: Cgl0366

667. MOHMT
   h2o_c + mlthf_c + M_3mob_c => thf_c + M_2dhp_c  (cytosol)
   Genes: Cgl0114

668. DPR
   h_c + nadph_c + M_2dhp_c => nadp_c + pant_R_c  (cytosol)
   Genes: Cgl1089

669. ALCD23yi
   h_c + nadph_c + M_2mppal_c <=> nadp_c + ibutoh_c  (cytosol)

670. ALCD23xi
   h_c + nadh_c + M_2mppal_c <=> nad_c + ibutoh_c  (cytosol)

671. LDH_D
   nad_c + lac_D_c <=> h_c + pyr_c + nadh_c  (cytosol)
   Genes: Cgl0901

672. EAR160x
   h_c + nadh_c + tpalm2eACP_c => nad_c + palmACP_c  (cytosol)
   Genes: Cgl0719

673. HISTDa
   nad_c + histd_c => h_c + nadh_c + histda_c  (cytosol)
   Genes: Cgl2102

674. EAR160y
   h_c + nadph_c + tpalm2eACP_c => palmACP_c + nadp_c  (cytosol)
   Genes: Cgl0719

675. ALCD24yi
   h_c + nadph_c + M_3mbald_c <=> nadp_c + iamoh_c  (cytosol)

676. ALCD24xi
   h_c + nadh_c + M_3mbald_c <=> nad_c + iamoh_c  (cytosol)

677. HISTDb
   h2o_c + nad_c + histda_c => 2 h_c + nadh_c + his_L_c  (cytosol)
   Genes: Cgl2102

678. EAR161x
   h_c + nadh_c + t3c9palmeACP_c => nad_c + hdeACP_c  (cytosol)
   Genes: Cgl0719

679. AGPAT161
   hdeACP_c + M_1hdec9eg3p_c => ACP_c + pa161_c  (cytosol)
   Genes: Cgl2184

680. PA161abcpp
   atp_c + h2o_c + pa161_c => h_c + adp_c + pi_c + pa161_e  (cytosol)
   Genes: (Cgl1221 and Cgl1222 and Cgl1223) or (Cgl1458 and Cgl1459 and Cgl1460 and Cgl1461)

681. EAR161y
   h_c + nadph_c + t3c9palmeACP_c => hdeACP_c + nadp_c  (cytosol)
   Genes: Cgl0719

682. FA161ACPHi
   h2o_c + hdeACP_c => h_c + ACP_c + hdcea_c  (cytosol)
   Genes: Cgl2254 or Cgl0297

683. EAR180x
   h_c + nadh_c + toctd2eACP_c => nad_c + ocdcaACP_c  (cytosol)
   Genes: Cgl0719

684. PDHcr
   nad_c + dhlam_c <=> h_c + nadh_c + lpam_c  (cytosol)
   Genes: Cgl0366

685. EAR180y
   h_c + nadph_c + toctd2eACP_c => ocdcaACP_c + nadp_c  (cytosol)
   Genes: Cgl0719

686. ALCD25yi
   h_c + nadph_c + pacald_c <=> nadp_c + M_2phetoh_c  (cytosol)

687. ALCD25xi
   h_c + nadh_c + pacald_c <=> nad_c + M_2phetoh_c  (cytosol)

688. M_2HBO
   nad_c + M_2hb_c => h_c + nadh_c + M_2obut_c  (cytosol)

689. EAR181x
   h_c + nadh_c + t3c11vaceACP_c => nad_c + octeACP_c  (cytosol)
   Genes: Cgl0719

690. M_34DHOXPEGOX
   h_c + nadh_c + M_34dhmald_c <=> nad_c + M_34dhoxpeg_c  (cytosol)

691. M_4C2HM6SADH
   h2o_c + nad_c + M_5cmhmsa_c => 2 h_c + nadh_c + M_5cmhm_c  (cytosol)

692. M_5CM2HMUDI
   M_5cmhm_c => M_5cohe_c  (cytosol)

693. EAR181y
   h_c + nadph_c + t3c11vaceACP_c => octeACP_c + nadp_c  (cytosol)
   Genes: Cgl0719

694. ALCD2y
   etoh_c + nadp_c <=> h_c + acald_c + nadph_c  (cytosol)
   Genes: Cgl0331

695. ACALDtpp
   acald_e <=> acald_c  (cytosol)

696. ALDD2y
   h2o_c + acald_c + nadp_c => 2 h_c + ac_c + nadph_c  (cytosol)

697. EAR40y
   h_c + nadph_c + but2eACP_c => nadp_c + butACP_c  (cytosol)
   Genes: Cgl0719

698. ALCD4y
   nadp_c + btoh_c <=> h_c + nadph_c + btal_c  (cytosol)

699. ALCD4
   nad_c + btoh_c <=> h_c + nadh_c + btal_c  (cytosol)

700. ALDD4
   h2o_c + nad_c + btal_c <=> 2 h_c + nadh_c + but_c  (cytosol)

701. EAR60x
   h_c + nadh_c + thex2eACP_c => nad_c + hexACP_c  (cytosol)
   Genes: Cgl0719

702. M_4HGLSD
   h2o_c + nad_c + M_4hglusa_c => 2 h_c + nadh_c + e4hglu_c  (cytosol)

703. EAR60y
   h_c + nadph_c + thex2eACP_c => nadp_c + hexACP_c  (cytosol)
   Genes: Cgl0719

704. DSERDHr
   nadp_c + ser_D_c <=> h_c + nadph_c + M_2amsa_c  (cytosol)

705. LSERDHr
   nadp_c + ser_L_c <=> h_c + nadph_c + M_2amsa_c  (cytosol)

706. EAR80x
   h_c + nadh_c + toct2eACP_c => nad_c + ocACP_c  (cytosol)
   Genes: Cgl0719

707. M_5HOXINDACTOX
   h2o_c + nad_c + M_5hoxindact_c => 2 h_c + nadh_c + M_5hoxindoa_c  (cytosol)

708. EAR80y
   h_c + nadph_c + toct2eACP_c => nadp_c + ocACP_c  (cytosol)
   Genes: Cgl0719

709. HPROb
   nadp_c + M_4hpro_LT_c => 2 h_c + nadph_c + M_1p3h5c_c  (cytosol)
   Genes: Cgl0410

710. PHCD
   2 h2o_c + nad_c + M_1p3h5c_c => h_c + nadh_c + e4hglu_c  (cytosol)
   Genes: Cgl0099

711. CPPPGO
   2 h_c + o2_c + cpppg3_c => 2 h2o_c + 2 co2_c + pppg9_c  (cytosol)

712. PRAMPC
   h2o_c + prbamp_c => prfp_c  (cytosol)
   Genes: Cgl2093

713. PRMICI
   prfp_c <=> prlp_c  (cytosol)
   Genes: Cgl2096

714. IG3PS
   gln_L_c + prlp_c => h_c + glu_L_c + eig3p_c + aicar_c  (cytosol)
   Genes: Cgl2094 or Cgl2097

715. IGPDH
   eig3p_c => h2o_c + imacp_c  (cytosol)
   Genes: Cgl2100

716. HISTP
   h2o_c + hisp_c => pi_c + histd_c  (cytosol)
   Genes: Cgl0799

717. GAM6Pt6_2pp
   2 pi_c + gam6p_e => gam6p_c + 2 pi_e  (cytosol)

718. GAMAN6Ptex
   gam6p_e <=> gam6p_c  (cytosol)

719. PIuabcpp
   atp_c + h2o_c + pi_e => h_c + adp_c + 2 pi_c  (cytosol)
   Genes: Cgl2575 and Cgl2572 and Cgl2573 and Cgl2574

720. FMNAT
   atp_c + h_c + fmn_c => ppi_c + fad_c  (cytosol)
   Genes: Cgl1978

721. DMALRED
   mal_L_c + fad_c => oaa_c + fadh2_c  (cytosol)

722. FRD
   fum_c + fadh2_c => succ_c + fad_c  (cytosol)

723. FADRx
   h_c + nadh_c + fad_c => nad_c + fadh2_c  (cytosol)

724. I2FE2SS2
   fadh2_c + 2 fe2_c + 2 iscssh_c + iscu_2fe2s_c => 6 h_c + fad_c + 2 iscs_c + iscu_2fe2s2_c  (cytosol)

725. FAO10
   atp_c + 8 h2o_c + 9 coa_c + 8 nad_c + 7 fad_c + ocdcea_c => 9 accoa_c + 8 h_c + 8 nadh_c + amp_c + ppi_c + 7 fadh2_c  (cytosol)

726. MALTATr
   accoa_c + malt_c <=> coa_c + acmalt_c  (cytosol)
   Genes: Cgl0143

727. FACOAL80t2pp
   atp_c + coa_c + h_e + octa_e => h_c + amp_c + ppi_c + occoa_c  (cytosol)
   Genes: Cgl0284 or (Cgl0400 and Cgl2296)

728. MPTSS
   atp_c + h_c + moadcoo_c => ppi_c + moadamp_c  (cytosol)
   Genes: Cgl0208

729. FOMETRi
   h_c + M_5fthf_c => h2o_c + methf_c  (cytosol)
   Genes: Cgl0881

730. THCDH
   h2o_c + thcd_c => d5dg_c  (cytosol)
   Genes: Cgl0162

731. D5GIS
   d5dg_c <=> d52dg_c  (cytosol)
   Genes: Cgl0161

732. D52DGK
   atp_c + d52dg_c => adp_c + M_6p5d2dg_c  (cytosol)
   Genes: Cgl0158

733. IPPMIa
   M_3c2hmp_c <=> h2o_c + M_2ippm_c  (cytosol)
   Genes: Cgl1315 or Cgl1316

734. ASNS1
   atp_c + h2o_c + asp_L_c + gln_L_c => h_c + amp_c + ppi_c + asn_L_c + glu_L_c  (cytosol)
   Genes: Cgl2196

735. TRPTA
   akg_c + trp_L_c <=> glu_L_c + indpyr_c  (cytosol)

736. NO2t2rpp
   h_e + no2_e <=> h_c + no2_c  (cytosol)

737. KAS15
   accoa_c + h_c + malACP_c => coa_c + co2_c + actACP_c  (cytosol)
   Genes: Cgl2491 or Cgl2683 or Cgl2872

738. SUCBZL
   atp_c + coa_c + sucbz_c => amp_c + ppi_c + sbzcoa_c  (cytosol)
   Genes: Cgl0450

739. NPHS
   sbzcoa_c => coa_c + dhna_c  (cytosol)
   Genes: Cgl0463

740. ACACT1r
   2 accoa_c <=> coa_c + aacoa_c  (cytosol)
   Genes: Cgl2392

741. OCOAT1
   succoa_c + acac_c <=> succ_c + aacoa_c  (cytosol)
   Genes: Cgl2389 or Cgl2390

742. SUCDi
   succ_c + q8_c => fum_c + q8h2_c  (cytosol)

743. FRD2
   fum_c + mql8_c => succ_c + mqn8_c  (cytosol)
   Genes: Cgl0370 or Cgl0371 or Cgl0372

744. L_LACD3
   mqn8_c + lac_L_c => pyr_c + mql8_c  (cytosol)
   Genes: Cgl2918

745. NTRIR4pp
   2 h_e + 3 mql8_c + no2_e => nh4_e + 3 mqn8_c + 2 h2o_e  (cytosol)

746. AGM3PApp
   h2o_e + anhgm3p_e => LalaDgluMdap_e + anhgm_e  (cytosol)

747. BG_CELLB
   h2o_e + cellb_e => 2 glc_D_e  (cytosol)

748. GLCptspp
   pep_c + glc_D_e => pyr_c + g6p_c  (cytosol)
   Genes: Cgl3036

749. MI1PS
   g6p_c => mi3p_D_c  (cytosol)
   Genes: Cgl2996

750. MI3PP
   h2o_c + mi3p_D_c => pi_c + inost_c  (cytosol)
   Genes: Cgl1909 or Cgl2095

751. INSTt2
   h_e + inost_e <=> h_c + inost_c  (cytosol)

752. MACPD
   h_c + malACP_c => co2_c + acACP_c  (cytosol)

753. NHFRBO
   h_c + nadh_c + 2 no_c => h2o_c + nad_c + n2o_c  (cytosol)
   Genes: Cgl2709 or Cgl0100

754. LYSabcpp
   atp_c + h2o_c + lys_L_e => h_c + adp_c + pi_c + lys_L_c  (cytosol)
   Genes: Cgl1262

755. ATPHs
   atp_c + h_c + h2o_c => nh4_c + itp_c  (cytosol)

756. NTPP9
   h2o_c + itp_c => h_c + ppi_c + imp_c  (cytosol)
   Genes: Cgl2500

757. GTPHs
   h_c + h2o_c + gtp_c => nh4_c + xtp_c  (cytosol)

758. CSND
   h_c + h2o_c + csn_c <=> nh4_c + ura_c  (cytosol)
   Genes: Cgl0076

759. CTPS1
   atp_c + nh4_c + utp_c => 2 h_c + adp_c + pi_c + ctp_c  (cytosol)

760. NTPP4
   h2o_c + ctp_c => h_c + ppi_c + cmp_c  (cytosol)
   Genes: Cgl0705 or Cgl2500

761. FDH4pp
   2 h_c + q8_c + for_e => co2_c + h_e + q8h2_c  (cytosol)
   Genes: Cgl0527 or Cgl0529

762. Kt2pp
   h_e + k_e => h_c + k_c  (cytosol)
   Genes: Cgl0712

763. FDH5pp
   2 h_c + mqn8_c + for_e => co2_c + h_e + mql8_c  (cytosol)
   Genes: Cgl0527 or Cgl0529

764. Kt3pp
   h_e + k_c => h_c + k_e  (cytosol)
   Genes: Cgl0712

765. HYD1pp
   2 h_c + q8_c + h2_c => 2 h_e + q8h2_c  (cytosol)

766. MNt2pp
   h_e + mn2_e => h_c + mn2_c  (cytosol)
   Genes: Cgl1469

767. HYD2pp
   2 h_c + mqn8_c + h2_c => 2 h_e + mql8_c  (cytosol)

768. ZN2t3pp
   h_e + zn2_c => h_c + zn2_e  (cytosol)
   Genes: Cgl1434

769. HYD3pp
   2 h_c + M_2dmmq8_c + h2_c => 2 h_e + M_2dmmql8_c  (cytosol)

770. DMSOR2pp
   M_2dmmql8_c + dmso_e => h2o_e + M_2dmmq8_c + dms_e  (cytosol)

771. NADH9
   h_c + nadh_c + M_2dmmq8_c => nad_c + M_2dmmql8_c  (cytosol)

772. TMAOR2pp
   h_e + M_2dmmql8_c + tmao_e => h2o_e + M_2dmmq8_c + tma_e  (cytosol)

773. NADPHQR4
   h_c + nadph_c + M_2dmmq8_c => nadp_c + M_2dmmql8_c  (cytosol)
   Genes: Cgl1572 or Cgl2537 or Cgl3004 or Cgl0203

774. TETDHpp2
   M_2dmmql8_c + tet_e => 2 h_e + M_2dmmq8_c + 2 tsul_e  (cytosol)

775. NADH8
   3.8 h_c + nadh_c + M_2dmmq8_c => nad_c + 2.8 h_e + M_2dmmql8_c  (cytosol)

776. NAt3_1p5pp
   3 h_e + 2 na1_c => 3 h_c + 2 na1_e  (cytosol)
   Genes: Cgl0267 or Cgl2731 or Cgl2729 or Cgl0269 or Cgl2732 or Cgl2730 or Cgl0268 or Cgl2733 or Cgl2734

777. NADH5
   h_c + nadh_c + q8_c => nad_c + q8h2_c  (cytosol)
   Genes: Cgl0335

778. ABUTD
   h2o_c + nad_c + M_4abutn_c => 2 h_c + nadh_c + M_4abut_c  (cytosol)
   Genes: Cgl0546 or Cgl2668

779. NADPHQR2
   h_c + nadph_c + q8_c => nadp_c + q8h2_c  (cytosol)
   Genes: Cgl1572 or Cgl2537 or Cgl3004 or Cgl0203

780. PCNO
   nadp_c + ppcoa_c <=> h_c + nadph_c + prpncoa_c  (cytosol)
   Genes: Cgl2537

781. NADPHQR3
   h_c + nadph_c + mqn8_c => nadp_c + mql8_c  (cytosol)
   Genes: Cgl1372 or Cgl1572 or Cgl2537 or Cgl3004 or Cgl0203

782. DMSOR1pp
   mql8_c + dmso_e => mqn8_c + h2o_e + dms_e  (cytosol)

783. DMStex
   dms_e <=> dms_c  (cytosol)

784. BG_MADG
   h2o_e + madg_e => glc_D_e + meoh_e  (cytosol)

785. GLCabcpp
   atp_c + h2o_c + glc_D_e => h_c + adp_c + pi_c + glc_D_c  (cytosol)
   Genes: Cgl0030 and Cgl0031 and Cgl0032

786. HEX1
   atp_c + glc_D_c => h_c + adp_c + g6p_c  (cytosol)
   Genes: Cgl2185 or Cgl2647 or Cgl1910

787. G6Ptex
   g6p_e <=> g6p_c  (cytosol)

788. G6PP
   h2o_c + g6p_c => pi_c + glc_D_c  (cytosol)

789. XYLI2
   fru_c <=> glc_D_c  (cytosol)
   Genes: Cgl0172

790. PEPTH
   2.2426 atp_c + 2.2426 h2o_c + 0.89721 alaala_c + 0.48358 glc_D_c + 0.48358 uacgam_c + 0.48358 gly_c + 0.48358 uamr_c + 0.48358 ugmd_c => 2.2426 h_c + 2.2426 adp_c + 2.2426 pi_c + 0.49233 ala_L_c + 0.48358 ump_c + 0.48358 udp_c + peptid_c  (cytosol)

791. UAMAS
   atp_c + ala_L_c + uamr_c => h_c + adp_c + pi_c + uama_c  (cytosol)
   Genes: Cgl2157

792. NO3R2pp
   2 h_c + mql8_c + no3_c => h2o_c + 2 h_e + mqn8_c + no2_c  (cytosol)
   Genes: Cgl1186 or Cgl1187 or Cgl1188 or Cgl1189

793. METAT
   atp_c + h2o_c + met_L_c => pi_c + ppi_c + amet_c  (cytosol)
   Genes: Cgl1603

794. AMAOTr
   M_8aonn_c + amet_c <=> amob_c + dann_c  (cytosol)
   Genes: Cgl2604

795. BTS4
   amet_c + dtbt_c + s_c => h_c + btn_c + dad_5_c + met_L_c  (cytosol)
   Genes: Cgl0072

796. Biotinabcpp
   atp_c + h2o_c + btn_c => h_c + adp_c + pi_c + btn_e  (cytosol)

797. BIOTIN_t
   atp_c + h2o_c + btn_e => h_c + adp_c + pi_c + btn_c  (cytosol)

798. Biotint3pp
   h_e + btn_c => h_c + btn_e  (cytosol)

799. Biotintpp
   btn_e => btn_c  (cytosol)

800. BTS3r
   dtbt_c + 2 s_c <=> btn_c + h2s_c  (cytosol)

801. H2St1pp
   h2s_c => h2s_e  (cytosol)

802. H2Stex
   h2s_e <=> h2s_c  (cytosol)

803. AHSERL2
   h2s_c + achms_c => h_c + ac_c + hcys_L_c  (cytosol)
   Genes: Cgl2446 or Cgl2786